PS_utrecht_gapfilled_RCH2-TRHL-2 (NJPBioInfoProjects/bf768_final_project_psimiae_database): Transport, Inner Membrane
Organism: an organism or community that the file does not name
12 reactions and 11 genes.
The model file names no subsystems; reactions are grouped by the subsystem or pathway that their identifiers have in BiGG, VMH, KEGG or MetaCyc, so a group may be only a fragment of its pathway.

1. nonpolar-amino-acid-transporting ATPase (rxn05161_c0), EC 3.6.3.22
   H2O [cytosol] + ATP [cytosol] + L-Leucine [extracellular space] -> ADP [cytosol] + Phosphate [cytosol] + H+ [cytosol] + L-Leucine [cytosol]
   Genes: PS417_16775

2. ATP phosphohydrolase (polar-amino-acid-importing) (rxn05164_c0), EC 3.6.3.21
   H2O [cytosol] + ATP [cytosol] + L-Histidine [extracellular space] -> ADP [cytosol] + Phosphate [cytosol] + H+ [cytosol] + L-Histidine [cytosol]
   Genes: PS417_01730

3. D-methionine transport via ABC system (rxn05183_c0), EC 7.4.2.j
   H2O [cytosol] + ATP [cytosol] + D-Methionine [extracellular space] -> ADP [cytosol] + Phosphate [cytosol] + H+ [cytosol] + D-Methionine [cytosol]
   Genes: PS417_01005 and PS417_00350 and PS417_01070

4. allantoin transport in via proton symport (rxn05682_c0)
   H+ [extracellular space] + Allantoin [extracellular space] <-> H+ [cytosol] + Allantoin [cytosol]
   Genes: PS417_21370

5. nonpolar-amino-acid-transporting ATPase (rxn05179_c0), EC 3.6.3.22
   H2O [cytosol] + ATP [cytosol] + L-Isoleucine [extracellular space] -> ADP [cytosol] + Phosphate [cytosol] + H+ [cytosol] + L-Isoleucine [cytosol]
   Genes: PS417_16775

6. ATP phosphohydrolase (polar-amino-acid-importing) (rxn05155_c0), EC 3.6.3.21, 7.4.2.1
   H2O [cytosol] + ATP [cytosol] + L-Glutamine [extracellular space] -> ADP [cytosol] + Phosphate [cytosol] + L-Glutamine [cytosol] + H+ [cytosol]
   Genes: (PS417_15490 and PS417_26115 and PS417_04915 and PS417_01025) or PS417_01030

7. L-tryptophan transport in via proton symport (rxn05663_c0), EC 2.A.3.1.-
   L-Tryptophan [extracellular space] + H+ [extracellular space] <-> H+ [cytosol] + L-Tryptophan [cytosol]

8. L-lysine transport out via proton antiport reversible (rxn05305_c0)
   L-Lysine [cytosol] + H+ [extracellular space] <-> L-Lysine [extracellular space] + H+ [cytosol]

9. glycine transport in/out via proton symport (rxn05582_c0), EC 2.A.3.1.-
   H+ [extracellular space] + Glycine [extracellular space] <-> H+ [cytosol] + Glycine [cytosol]

10. L-valine transport in via proton symport (rxn05669_c0)
   L-Valine [extracellular space] + H+ [extracellular space] <-> H+ [cytosol] + L-Valine [cytosol]

11. sucrose transport via PEP:Pyr PTS (rxn05655_c0)
   Phosphoenolpyruvate [cytosol] + Sucrose [extracellular space] -> Pyruvate [cytosol] + 6-Phosphosucrose [cytosol]

12. L-arabinose transport via proton symport (rxn05500_c0)
   H+ [extracellular space] + L-Arabinose [extracellular space] -> L-Arabinose [cytosol] + H+ [cytosol]